A KEGG organism pathway
Organism: Arthrobacter sp. Rue61a (Prokaryotes > Bacteria > Actinomycetota > Arthrobacter)
Genes are placed on KEGG's reference pathway by orthology. The organism may not use every step.

## Reaction sequence 1
(1) L-Valine <=> 3-Methyl-2-oxobutanoic acid. L-Valine + 2-Oxoglutarate <=> 3-Methyl-2-oxobutanoic acid + L-Glutamate (R01214, EC 2.6.1.42). Catalysed by branched-chain amino acid aminotransferase: ilvE (ARUE_c26520).
(2) 3-Methyl-2-oxobutanoic acid => 2-Dehydropantoate. 5,10-Methylenetetrahydrofolate + 3-Methyl-2-oxobutanoic acid + H2O <=> Tetrahydrofolate + 2-Dehydropantoate (R01226, EC 2.1.2.11). Catalysed by 3-methyl-2-oxobutanoate hydroxymethyltransferase: panB (ARUE_c16410).
(3) 2-Dehydropantoate <=> (R)-Pantoate. (R)-Pantoate + NADP+ <=> 2-Dehydropantoate + NADPH + H+ (R02472, EC 1.1.1.169). Catalysed by 2-dehydropantoate 2-reductase: panE (ARUE_c08880).
(4) New starting compound: L-Aspartate => beta-Alanine. L-Aspartate <=> beta-Alanine + CO2 (R00489, EC 4.1.1.11). Catalysed by aspartate 1-decarboxylase: panD (ARUE_c38530).
(5) (R)-Pantoate + beta-Alanine => Pantothenate. ATP + (R)-Pantoate + beta-Alanine <=> AMP + Diphosphate + Pantothenate (R02473, EC 6.3.2.1). Catalysed by pantoate--beta-alanine ligase: panC (ARUE_c01440).

## Reaction sequence 2 (genes listed for only part of it)
(1) Pantothenate => D-4'-Phosphopantothenate. ATP + Pantothenate <=> ADP + D-4'-Phosphopantothenate (R03018, EC 2.7.1.33). Catalysed by type I pantothenate kinase: coaA (ARUE_c30520).
(2) D-4'-Phosphopantothenate => (R)-4'-Phosphopantothenoyl-L-cysteine. Reaction R04230 or R04231. No gene is listed for this step.
(3) (R)-4'-Phosphopantothenoyl-L-cysteine => Pantetheine 4'-phosphate. Reaction R03269. No gene is listed for this step.
(4) Pantetheine 4'-phosphate <=> Dephospho-CoA. ATP + Pantetheine 4'-phosphate <=> Diphosphate + Dephospho-CoA (R03035, EC 2.7.7.3). Catalysed by pantetheine-phosphate adenylyltransferase: coaD (ARUE_c26280).
(5) Dephospho-CoA => CoA. ATP + Dephospho-CoA <=> ADP + CoA (R00130, EC 2.7.1.24). Catalysed by dephospho-CoA kinase: coaE (ARUE_c22260).

## Further reactions
- 3-Aminopropanal => beta-Alanine. 3-Aminopropanal + NAD+ + H2O <=> beta-Alanine + NADH + H+ (R00904, EC 1.2.1.3). Catalysed by aldehyde dehydrogenase (NAD+): ARUE_c18820.
- CoA + Apo-[acyl-carrier protein] => Acyl-carrier protein + Adenosine 3',5'-bisphosphate. CoA + Apo-[acyl-carrier protein] <=> Adenosine 3',5'-bisphosphate + Acyl-carrier protein (R01625, EC 2.7.8.7, 2.7.8.-). Catalysed by holo-[acyl-carrier protein] synthase: acpS (ARUE_c30500); 4'-phosphopantetheinyl transferase: ARUE_c15370.
- Pyruvate => (S)-2-Acetolactate. (S)-2-Acetolactate + CO2 <=> 2 Pyruvate (R00226, EC 2.2.1.6). Catalysed by acetolactate synthase I/II/III large subunit: ilvB1 (ARUE_c10140), ARUE_c20650, ilvB2 (ARUE_c26640); acetolactate synthase I/III small subunit: ilvH (ARUE_c26630).
- (S)-2-Acetolactate => (R)-2,3-Dihydroxy-3-methylbutanoate. (R)-2,3-Dihydroxy-3-methylbutanoate + NADP+ <=> (S)-2-Acetolactate + NADPH + H+ (R04439, EC 1.1.1.86). Catalysed by ketol-acid reductoisomerase: ilvC (ARUE_c26620).
- (R)-2,3-Dihydroxy-3-methylbutanoate => 3-Methyl-2-oxobutanoic acid. (R)-2,3-Dihydroxy-3-methylbutanoate <=> 3-Methyl-2-oxobutanoic acid + H2O (R04441, EC 4.2.1.9). Catalysed by dihydroxy-acid dehydratase: ilvD1 (ARUE_c03290), ilvD4 (ARUE_c26650).
- 3-Ureidopropionate => beta-Alanine. 3-Ureidopropionate + H2O <=> beta-Alanine + CO2 + Ammonia (R00905, EC 3.5.1.6). Catalysed by beta-ureidopropionase / N-carbamoyl-L-amino-acid hydrolase: amaB (ARUE_c39850).
- Pantetheine => Pantetheine 4'-phosphate. ATP + Pantetheine <=> ADP + Pantetheine 4'-phosphate (R02971, EC 2.7.1.33). Catalysed by type I pantothenate kinase: coaA.
- N-((R)-Pantothenoyl)-L-cysteine => (R)-4'-Phosphopantothenoyl-L-cysteine. ATP + N-((R)-Pantothenoyl)-L-cysteine <=> ADP + (R)-4'-Phosphopantothenoyl-L-cysteine (R04391, EC 2.7.1.33). Catalysed by type I pantothenate kinase: coaA.

## Other genes on the map
- coaBC (ARUE_c24150): coenzyme

Name of this pathway: Pantothenate and CoA biosynthesis - Arthrobacter sp. Rue61a
KEGG pathway arr00770
Class: Metabolism > Metabolism of cofactors and vitamins

## Modules complete in this genome
- Valine/isoleucine biosynthesis, pyruvate => valine / 2-oxobutanoate => isoleucine (M00019)
- Pantothenate biosynthesis, valine/L-aspartate => pantothenate (M00119)
- Coenzyme A biosynthesis, pantothenate => CoA (M00120)
